One subsystem of Model Exported from COBRA Toolbox (duartetorreserick/Genome-scale_metabolic_reconstruction), a genome-scale metabolic model of an organism or community that the file does not name: 4 reactions and 2 genes.
The model file names no subsystems; reactions are grouped by the subsystem or pathway that their identifiers have in BiGG, VMH, KEGG or MetaCyc, so a group may be only a fragment of its pathway.

reaction | equation | compartment | EC | gene rule | PMID
RXN-12753 | H2O + NADH → (S)-NADHX | cytosol | - | - | -
4.2.1.93-RXN | ATP + (S)-NADHX → H+ + ADP + phosphate + NADH | cytosol | 4.2.1.93 | G_PHVUL.003G091700 | -
RXN-12754 | H2O + NADH → (R)-NADHX | cytosol | - | - | -
(6R)-6beta-hydroxy-1,4,5,6-tetrahydronicotinamide-adenine-dinucleotide 6-epimerase | (R)-NADHX → (S)-NADHX | cytosol | 5.1.99.6 | G_PHVUL.009G037700 | -

Genes: G_PHVUL.003G091700, G_PHVUL.009G037700

Subsystem: NADH repair